One subsystem of 84135.157 (emmamglass/ProbioticsAndWomensHealth), a genome-scale metabolic model of Gemella sanguinis: 11 reactions and 13 genes.
The model file names no subsystems; reactions are grouped by the subsystem or pathway that their identifiers have in BiGG, VMH, KEGG or MetaCyc, so a group may be only a fragment of its pathway.
Identifiers like sti:Sthe_2394 are KEGG genes, often of other species, which seem to stand in for this genome's matching genes.

1. Coproporphyrinogen-Iii:S-Adenosyl-L-Methionine Oxidoreductase(Decarboxylating), EC 1.3.98.3, 1.3.99.22
   2 S-Adenosyl-L-methionine + CoproporphyrinogenIII <=> 2 L-Methionine + ProtoporphyrinogenIX + 2 5'-Deoxyadenosine + 2 CO2  (cytosol)
   Genes: sti:Sthe_2394 or bhk:B4U37_15375

2. Protoporphyrinogen Oxidase (Ppox), EC 1.3.3.4
   3 O2 + 2 ProtoporphyrinogenIX <=> 6 H2O + 2 Protoporphyrin  (cytosol)
   Genes: gsa:FOC50_07460

3. FCLT, EC 4.99.1.1
   Protoporphyrin + Fe2+ <=> Heme + 2 H+  (cytosol)
   Genes: gsa:FOC50_04640

4. protoporphyrinogen IX:menaquinone oxidoreductase, EC 1.3.5.3
   ProtoporphyrinogenIX + 3 mql7 <=> Protoporphyrin + 3 Menaquinol  (cytosol)
   Genes: mhaz:BHR79_08075

5. S-Adenosyl-L-Methionine:Cobalt-Precorrin-5B (C1)-Methyltransferase, EC 2.1.1.195
   Cobalt-precorrin 5B + S-Adenosyl-L-methionine <=> Cobalt-precorrin 6 + S-Adenosyl-homocysteine + H+  (cytosol)
   Genes: fpa:FPR_29210 or fpr:FP2_02770 or pth:PTH_0951

6. Uroporphyrinogen Methyltransferase, EC 2.1.1.107
   UroporphyrinogenIII + 2 S-Adenosyl-L-methionine <=> Precorrin 2 + 2 S-Adenosyl-homocysteine + H+  (cytosol)
   Genes: sul:SYO3AOP1_0051

7. Cobyrinate:L-Glutamine Amido-Ligase (Adp-Forming), EC 6.3.5.11
   Cobyrinate + 2 H2O + 2 ATP + 2 L-Glutamine <=> Cob(II)yrinate diamide + 2 ADP + 2 Phosphate + 2 L-Glutamate + 2 H+  (cytosol)
   Genes: bkw:BkAM31D_09085

8. rxn06887, EC 6.3.5.9
   Hydrogenobyrinate + 2 H2O + 2 ATP + 2 L-Glutamine <=> Hydrogenobyrinate diamide + 2 ADP + 2 Phosphate + 2 L-Glutamate + 2 H+  (cytosol)
   Genes: bkw:BkAM31D_09085

9. CobT, EC 2.4.2.21
   Dimethylbenzimidazole + Nicotinate ribonucleotide <=> H+ + Niacin + alpha-Ribazole 5'-phosphate  (cytosol)
   Genes: bpl:BURPS1106A_1037

10. alpha-ribazole 5-phosphate phosphatase, EC 3.1.3.73
   alpha-Ribazole 5'-phosphate + H2O => alpha-Ribazole + Phosphate  (cytosol)
   Genes: thep:DYI95_010310

11. Anaerobic Cobalt Chelatase, EC 4.99.1.3
   Co2+ + Sirohydrochlorin <=> Cobalt-precorrin 2 + 2 H+  (cytosol)
   Genes: kal:KALB_1452

Genes: sti:Sthe_2394, bhk:B4U37_15375, fpa:FPR_29210, fpr:FP2_02770, pth:PTH_0951, gsa:FOC50_04640, thep:DYI95_010310, bkw:BkAM31D_09085, gsa:FOC50_07460, sul:SYO3AOP1_0051, mhaz:BHR79_08075, bpl:BURPS1106A_1037, kal:KALB_1452

Subsystem: Porphyrin and chlorophyll metabolism